glycolysis III (from glucose) in an organism or community that the file does not name
Subsystem of 4_gapfilling_aucome (AuReMe/MeneVal), a genome-scale metabolic model of an organism or community that the file does not name. It holds 11 reactions and 27 genes.

- 2-phospho-D-glycerate ⇌ H2O + phosphoenolpyruvate in the cytosol. Enolase, encoded by (c1971) or (c3344) or (c4920).
- H+ + phosphoenolpyruvate + ADP → pyruvate + ATP in the cytosol. Pyruvate kinase I, encoded by (c2268) or (c2071).
- 2-phospho-D-glycerate ⇌ 3-phospho-D-glycerate in the cytosol. Probable phosphoglycerate mutase 2, encoded by (c4438) or (c0831) or (c5482).
- 3-phospho-D-glycerate + ATP ⇌ 3-phospho-D-glyceroyl phosphate + ADP in the cytosol. Phosphoglycerate kinase, encoded by c3504.
- D-glyceraldehyde 3-phosphate + phosphate + NAD+ ⇌ H+ + 3-phospho-D-glyceroyl phosphate + NADH in the cytosol. Glyceraldehyde 3-phosphate dehydrogenase A, encoded by (c2184) or (c1843).
- 2-phospho-D-glycerate ⇌ 3-phospho-D-glycerate in the cytosol. Probable phosphoglycerate mutase 2, encoded by (c0831) or (c5482) or (c4438).
- D-glucopyranose + ATP → D-glucopyranose 6-phosphate + ADP + H+ in the cytosol. Glucokinase, encoded by (c1394) or (c1657) or (c2927) or (c3976) or (c1658) or (c0751) or (c1985).
- D-glucopyranose 6-phosphate ⇌ β-D-fructofuranose 6-phosphate in the cytosol. Glucose-6-phosphate isomerase, encoded by c4991.
- ATP + β-D-fructofuranose 6-phosphate → H+ + ADP + β-D-fructose 1,6-bisphosphate in the cytosol. 6-phosphofructokinase isozyme 2, encoded by (c4867) or (c2121).
- β-D-fructose 1,6-bisphosphate ⇌ glycerone phosphate + D-glyceraldehyde 3-phosphate in the cytosol. Fructose-bisphosphate aldolase class II, encoded by (c3503) or (c4284) or (c2623) or (c4483) or (c2177).
- D-glyceraldehyde 3-phosphate ⇌ glycerone phosphate in the cytosol. Triosephosphate isomerase, encoded by c4871.

Genes: c1971, c3344, c4920, c4438, c0831, c5482, c4867, c2121, c3503, c4284, c2623, c4483, c2177, c2184, c1843, c1394, c1657, c2927, c3976, c1658, c0751, c1985, c2268, c2071, c4991, c3504, c4871